Porphyrin and chlorophyll metabolism in an organism or community that the file does not name
Subsystem of bin20.fa_assembly.RAST.mdl (vicru93/Community-scale-metabolic-modelling-in-AD), a genome-scale metabolic model of an organism or community that the file does not name. It holds 18 reactions and 2 genes.
The model file names no subsystems; reactions are grouped by the subsystem or pathway that their identifiers have in BiGG, VMH, KEGG or MetaCyc, so a group may be only a fragment of its pathway.

- ATP + H+ + Cob(I)yrinate diamide → Triphosphate + Adenosyl cobyrinate diamide in the cytosol. ATP:cob(I)yrinic acid-a,c-diamide Cobeta-adenosyltransferase (EC 2.5.1.17), encoded by bin20.fa_assembly.RAST.CDS.1268 and bin20.fa_assembly.RAST.CDS.1268_mRNA. Rhea 11531; KEGG R05220; MetaNetX MNXR109401, MNXR134526.
- 2 ATP + Reduced-Flavoproteins + 2 Cbi(II) ⇌ 3 H+ + 2 Triphosphate + 2 Adenosyl cobinamide + Oxidized-Flavoproteins in the cytosol. [c0] (EC 2.5.1.17), encoded by bin20.fa_assembly.RAST.CDS.1268 and bin20.fa_assembly.RAST.CDS.1268_mRNA. Rhea 14726; MetaNetX MNXR96465.
- ATP + Cbl ⇌ Calomide + Triphosphate in the cytosol. ATP:cob(I)alamin Co-beta-adenosyltransferase (EC 2.5.1.17), encoded by bin20.fa_assembly.RAST.CDS.1268 and bin20.fa_assembly.RAST.CDS.1268_mRNA. Rhea 28674; KEGG R01492; MetaNetX MNXR141889, MNXR126347.
- ATP + Adenosyl cobinamide → Adenosyl cobinamide phosphate + ADP + H+ in the cytosol. Adenosyl cobinamide kinase (EC 2.7.1.156), no gene assigned. Rhea 15770, 15772; KEGG R05221; MetaNetX MNXR95465.
- GTP + Adenosyl cobinamide phosphate → Adenosylcobinamide-GDP + PPi + H+ in the cytosol. Adenosyl cobinamide phosphate guanyltransferase (EC 2.7.7.62), no gene assigned. Rhea 22715; KEGG R05222; MetaNetX MNXR95216.
- alpha-Ribazole + Adenosylcobinamide-GDP → H+ + GMP + Calomide in the cytosol. Adenosylcobalamin 5'-phosphate synthase (EC 2.7.8.26), no gene assigned. Rhea 16052; KEGG R05223; MetaNetX MNXR125857.
- ATP + H+ + Cobinamide → Triphosphate + Adenosyl cobinamide in the cytosol. ATP:cobinamide Cobeta-adenosyltransferase (EC 2.5.1.17), encoded by bin20.fa_assembly.RAST.CDS.1268 and bin20.fa_assembly.RAST.CDS.1268_mRNA. Rhea 14728; KEGG R07268; MetaNetX MNXR134792, MNXR110951.
- 2 5-Aminolevulinate → 2 H2O + H+ + Porphobilinogen in the cytosol. 5-aminolevulinate hydro-lyase (adding 5-aminolevulinate and cyclizing; porphobilinogen-forming) (EC 4.2.1.24), no gene assigned. Rhea 24067; KEGG R00036; MetaNetX MNXR103095.
- 4 Porphobilinogen + H2O → Hydroxymethylbilane + 4 NH3 in the cytosol. porphobilinogen:(4-[2-carboxyethyl]-3-[carboxymethyl]pyrrol-2-yl)methyltransferase (hydrolysing) (EC 2.5.1.61, 4.3.1.8), no gene assigned. Rhea 13186, 13188; KEGG R00084; MetaNetX MNXR100658.
- Hydroxymethylbilane → UroporphyrinogenIII + H2O in the cytosol. Hydroxymethylbilane hydro-lyase(cyclizing) (EC 4.2.1.75), no gene assigned. Rhea 18968; KEGG R03165; MetaNetX MNXR105139.
- 2 S-Adenosyl-L-methionine + UroporphyrinogenIII → 2 S-Adenosyl-homocysteine + H+ + Precorrin 2 in the cytosol. S-Adenosyl-L-methionine:uroporphyrin-III C-methyltransferase (EC 2.1.1.107), no gene assigned. Rhea 32460, 19090; KEGG R03194; MetaNetX MNXR105137.
- Precorrin 2 + NAD → Sirohydrochlorin + NADH + 2 H+ in the cytosol. S-Adenosyl-L-methionine:uroporphyrin-III C-methyltransferase (EC 1.3.1.76), no gene assigned. Rhea 15616; KEGG R03947; MetaNetX MNXR104373.
- Sirohydrochlorin + Fe2+ → 2 H+ + Siroheme in the cytosol. S-Adenosyl-L-methionine:uroporphyrin-III C-methyltransferase (EC 4.99.1.4), no gene assigned. Rhea 24363, 24361; KEGG R02864; MetaNetX MNXR104375.
- 4 H+ + UroporphyrinogenIII → 4 CO2 + CoproporphyrinogenIII in the cytosol. Uroporphyrinogen-III carboxy-lyase (EC 4.1.1.37), no gene assigned. Rhea 19866, 19868; KEGG R03197; MetaNetX MNXR105140.
- CoproporphyrinogenIII + 2 S-Adenosyl-L-methionine → 2 CO2 + 2 L-Methionine + ProtoporphyrinogenIX + 2 5'-Deoxyadenosine in the cytosol. coproporphyrinogen-III:S-adenosyl-L-methionine oxidoreductase(decarboxylating) (EC 1.3.98.3, 1.3.99.22), no gene assigned. Rhea 15428, 15426; KEGG R06895; MetaNetX MNXR96881.
- Nicotinate ribonucleotide + Dimethylbenzimidazole → H+ + Niacin + alpha-Ribazole 5'-phosphate in the cytosol. Nicotinate-nucleotide:dimethylbenzimidazole phospho-D-ribosyltransferase (EC 2.4.2.21), no gene assigned. Rhea 11197, 11199; KEGG R04148; MetaNetX MNXR101979, MNXR139254.
- alpha-Ribazole 5'-phosphate + H2O → alpha-Ribazole + Phosphate in the cytosol. alpha-ribazole 5-phosphate phosphatase (EC 3.1.3.73), no gene assigned. Rhea 30370, 24459; KEGG R04594; MetaNetX MNXR104116.
- Protoporphyrin + Fe2+ → Heme + 2 H+ in the cytosol. protoheme ferro-lyase (protoporphyrin-forming) (EC 4.99.1.1), no gene assigned. Rhea 22587, 22586; KEGG R00310; MetaNetX MNXR99471, MNXR138966.

Genes: bin20.fa_assembly.RAST.CDS.1268, bin20.fa_assembly.RAST.CDS.1268_mRNA